Pathway: Glycine, serine and threonine metabolism - Dickeya fangzhongdai ND14b
KEGG pathway ced00260
Organism: Dickeya fangzhongdai ND14b (Prokaryotes > Bacteria > Enterobacteria > Dickeya)
Projected from a reference pathway through KEGG orthologs, so not all of it need apply to this organism.
Class: Metabolism > Amino acid metabolism

Serine is derived from 3-phospho-D-glycerate, an intermediate of glycolysis, and glycine is derived from serine. Threonine is an essential amino acid, which animals cannot synthesize. In bacteria and plants, threonine is derived from aspartate.

## Threonine biosynthesis, aspartate => homoserine => threonine (module M00018, complete in this genome)
1) L-Aspartate => 4-Phospho-L-aspartate. ATP + L-Aspartate <=> ADP + 4-Phospho-L-aspartate (R00480, EC 2.7.2.4). Catalysed by aspartate kinase: LH89_14940; bifunctional aspartokinase / homoserine dehydrogenase 1: thrA (LH89_15680); bifunctional aspartokinase / homoserine dehydrogenase 2: metL (LH89_13650).
2) 4-Phospho-L-aspartate => L-Aspartate 4-semialdehyde. L-Aspartate 4-semialdehyde + Orthophosphate + NADP+ <=> 4-Phospho-L-aspartate + NADPH + H+ (R02291, EC 1.2.1.11). Catalysed by aspartate-semialdehyde dehydrogenase: LH89_14175.
3) L-Aspartate 4-semialdehyde <=> L-Homoserine. L-Homoserine + NAD+ <=> L-Aspartate 4-semialdehyde + NADH + H+ (R01773, EC 1.1.1.3). Catalysed by bifunctional aspartokinase / homoserine dehydrogenase 1: thrA; bifunctional aspartokinase / homoserine dehydrogenase 2: metL. Alternatively: L-Homoserine + NADP+ <=> L-Aspartate 4-semialdehyde + NADPH + H+ (R01775, EC 1.1.1.3). Catalysed by bifunctional aspartokinase / homoserine dehydrogenase 1: thrA; bifunctional aspartokinase / homoserine dehydrogenase 2: metL.
4) L-Homoserine => O-Phospho-L-homoserine. ATP + L-Homoserine <=> ADP + O-Phospho-L-homoserine (R01771, EC 2.7.1.39). Catalysed by homoserine kinase: LH89_15685.
5) O-Phospho-L-homoserine => L-Threonine. O-Phospho-L-homoserine + H2O <=> L-Threonine + Orthophosphate (R01466, EC 4.2.3.1). Catalysed by threonine synthase: LH89_15690.

## Serine biosynthesis, glycerate-3P => serine (module M00020, complete in this genome)
1) 3-Phospho-D-glycerate <=> 3-Phosphonooxypyruvate. 3-Phospho-D-glycerate + NAD+ <=> 3-Phosphonooxypyruvate + NADH + H+ (R01513, EC 1.1.1.95). Catalysed by D-3-phosphoglycerate dehydrogenase / 2-oxoglutarate reductase: LH89_07380, LH89_15615.
2) 3-Phosphonooxypyruvate <=> O-Phospho-L-serine. O-Phospho-L-serine + 2-Oxoglutarate <=> 3-Phosphonooxypyruvate + L-Glutamate (R04173, EC 2.6.1.52). Catalysed by phosphoserine aminotransferase: LH89_02735, LH89_12160.
3) O-Phospho-L-serine => L-Serine. O-Phospho-L-serine + H2O <=> L-Serine + Orthophosphate (R00582, EC 3.1.3.3). Catalysed by phosphoserine phosphatase: serB (LH89_09840).

## Betaine biosynthesis, choline => betaine (module M00555, complete in this genome)
1) Choline => Betaine aldehyde. Choline + Acceptor <=> Betaine aldehyde + Reduced acceptor (R01025, EC 1.1.99.1). Catalysed by choline dehydrogenase: LH89_20980.
2) Betaine aldehyde => Betaine. Betaine aldehyde + NAD+ + H2O <=> Betaine + NADH + 2 H+ (R02565, EC 1.2.1.8). Catalysed by betaine-aldehyde dehydrogenase: LH89_20975. Alternatively: Betaine aldehyde + NADP+ + H2O <=> Betaine + NADPH + 2 H+ (R02566, EC 1.2.1.8). Catalysed by betaine-aldehyde dehydrogenase: LH89_20975.

## Glycine cleavage system (module M00621, complete in this genome)
1) Glycine + Lipoylprotein <=> [Protein]-S8-aminomethyldihydrolipoyllysine + CO2 (R03425, EC 1.4.4.2). Catalysed by glycine cleavage system P protein (glycine dehydrogenase): LH89_08950.
2) [Protein]-S8-aminomethyldihydrolipoyllysine + Tetrahydrofolate <=> Dihydrolipoylprotein + 5,10-Methylenetetrahydrofolate + Ammonia (R04125, EC 2.1.2.10). Catalysed by glycine cleavage system T protein (aminomethyltransferase): gcvT (LH89_08960).
3) Dihydrolipoylprotein => Lipoylprotein. Dihydrolipoylprotein + NAD+ <=> Lipoylprotein + NADH + H+ (R03815, EC 1.8.1.4). Catalysed by dihydrolipoyl dehydrogenase: LH89_16195.
4) From the substrate of step 2: Glycine + Tetrahydrofolate => Ammonia + 5,10-Methylenetetrahydrofolate. Glycine + Tetrahydrofolate + NAD+ <=> 5,10-Methylenetetrahydrofolate + Ammonia + CO2 + NADH + H+ (R01221, EC 1.4.1.27). Catalysed by glycine cleavage system P protein (glycine dehydrogenase): LH89_08950; dihydrolipoyl dehydrogenase: LH89_16195; glycine cleavage system T protein (aminomethyltransferase): gcvT; glycine cleavage system H protein: LH89_08955.

## Cysteine biosynthesis, homocysteine + serine => cysteine (module M00338, complete in this genome)
1) L-Serine + L-Homocysteine => L-Cystathionine. L-Serine + L-Homocysteine <=> L-Cystathionine + H2O (R01290, EC 4.2.1.22). Catalysed by cystathionine beta-synthase: LH89_00410.
2) L-Cystathionine <=> L-Cysteine. L-Cystathionine + H2O <=> L-Cysteine + Ammonia + 2-Oxobutanoate (R01001, EC 4.4.1.1). Catalysed by cystathionine gamma-lyase: LH89_00405.

## Further reactions
  L-Aspartate 4-semialdehyde => L-2,4-Diaminobutanoate. L-Glutamate + L-Aspartate 4-semialdehyde <=> 2-Oxoglutarate + L-2,4-Diaminobutanoate (R06977, EC 2.6.1.76). Catalysed by diaminobutyrate-2-oxoglutarate transaminase: LH89_04385.
  Glycine <=> L-Serine. 5,10-Methylenetetrahydrofolate + Glycine + H2O <=> Tetrahydrofolate + L-Serine (R00945, EC 2.1.2.1). Catalysed by glycine hydroxymethyltransferase: LH89_18480.
  L-Serine => Pyruvate. L-Serine <=> Pyruvate + Ammonia (R00220, EC 4.3.1.17, 4.3.1.19). Catalysed by L-serine dehydratase: LH89_00920, LH89_18995; threonine dehydratase: LH89_13775.
  Glycine <=> L-2-Amino-3-oxobutanoic acid. Acetyl-CoA + Glycine <=> CoA + L-2-Amino-3-oxobutanoic acid (R00371, EC 2.3.1.29). Catalysed by glycine C-acetyltransferase: LH89_11400, LH89_21590.
  L-Allothreonine => L-2-Amino-3-oxobutanoic acid. L-Allothreonine + NADP+ <=> L-2-Amino-3-oxobutanoic acid + NADPH + H+ (R10851, EC 1.1.1.381). Catalysed by 3-hydroxy acid dehydrogenase / malonic semialdehyde reductase: LH89_01475.
  L-Threonine => 2-Oxobutanoate. L-Threonine <=> 2-Oxobutanoate + Ammonia (R00996, EC 4.3.1.19). Catalysed by threonine dehydratase: LH89_13775.
  L-Threonine => L-2-Amino-3-oxobutanoic acid. L-Threonine + NAD+ <=> L-2-Amino-3-oxobutanoic acid + NADH + H+ (R01465, EC 1.1.1.103). Catalysed by threonine 3-dehydrogenase: tdh (LH89_11395).
  L-Serine <=> D-Serine (R00589, EC 5.1.1.10). Catalysed by amino-acid racemase: LH89_06200.
  D-Serine <=> Pyruvate. D-Serine <=> Pyruvate + Ammonia (R00221, EC 4.3.1.18). Catalysed by D-serine dehydratase: LH89_12930.
  L-Serine => L-Cysteine. L-Serine + Hydrogen sulfide <=> L-Cysteine + H2O (R00891, EC 4.2.1.22). Catalysed by cystathionine beta-synthase: LH89_00410.
  L-Serine => Phosphatidylserine. CDP-diacylglycerol + L-Serine <=> CMP + Phosphatidylserine (R01800, EC 2.7.8.8). Catalysed by CDP-diacylglycerol---serine O-phosphatidyltransferase: pssA (LH89_17290).
  L-Serine => L-Tryptophan. L-Serine + Indoleglycerol phosphate <=> L-Tryptophan + D-Glyceraldehyde 3-phosphate + H2O (R02722, EC 4.2.1.20). Catalysed by tryptophan synthase alpha chain: LH89_01745; tryptophan synthase beta chain: LH89_01740.
  D-Glycerate <=> Hydroxypyruvate. D-Glycerate + NAD+ <=> Hydroxypyruvate + NADH + H+ (R01388, EC 1.1.1.81). Catalysed by glyoxylate/hydroxypyruvate/2-ketogluconate reductase: LH89_12020.
  D-Glycerate <=> Hydroxypyruvate. D-Glycerate + NADP+ <=> Hydroxypyruvate + NADPH + H+ (R01392, EC 1.1.1.79, 1.1.1.81). Catalysed by glyoxylate/hydroxypyruvate/2-ketogluconate reductase: LH89_12020.
  D-Glycerate => 2-Phospho-D-glycerate. D-Glycerate + ATP <=> 2-Phospho-D-glycerate + ADP (R08572, EC 2.7.1.165). Catalysed by glycerate 2-kinase: LH89_17055.
  2-Phospho-D-glycerate <=> 3-Phospho-D-glycerate (R01518, EC 5.4.2.11). Catalysed by 2,3-bisphosphoglycerate-dependent phosphoglycerate mutase: gpmA (LH89_05745); 2,3-bisphosphoglycerate-dependent phosphoglycerate mutase: LH89_15655.

## Compounds on the reference map, across all species
CO2; Ammonia; Pyruvate; Glycine; Glyoxylate; L-Aspartate; L-Serine; L-Tryptophan; L-Cysteine; Tetrahydrofolate; 2-Oxobutanoate; Choline; 5,10-Methylenetetrahydrofolate; Hydroxypyruvate; L-Threonine; 3-Phospho-D-glycerate; Sarcosine; D-Glycerate; L-Homoserine; Creatine; 5-Aminolevulinate; L-Aspartate 4-semialdehyde; Methylglyoxal; Betaine aldehyde; Guanidinoacetate; 2-Phospho-D-glycerate; Betaine; D-Serine; 1,3-Diaminopropane; O-Phospho-L-serine; N,N-Dimethylglycine; O-Phospho-L-homoserine; [Protein]-S8-aminomethyldihydrolipoyllysine; Aminoacetone; Lipoylprotein; L-Cystathionine; Phosphatidylserine; Dihydrolipoylprotein; 4-Phospho-L-aspartate; (R)-1-Aminopropan-2-ol; 3-Phosphonooxypyruvate; L-2,4-Diaminobutanoate; L-2-Amino-3-oxobutanoic acid; L-Allothreonine; Ectoine; N(gamma)-Acetyldiaminobutyrate; 5-Hydroxyectoine; N(alpha)-Acetyl-L-2,4-diaminobutyrate; (2S,3S)-2-Acetamido-3-hydroxy-4-aminobutyrate; 4-Amino-L-allothreonine

## Modules complete in this genome
  Serine biosynthesis, glycerate-3P => serine (M00020)
  Cysteine biosynthesis, homocysteine + serine => cysteine (M00338)
  Threonine biosynthesis, aspartate => homoserine => threonine (M00018)
  Betaine biosynthesis, choline => betaine (M00555)
  Glycine cleavage system (M00621)

## Related pathways
  Glycolysis / Gluconeogenesis; Citrate cycle (TCA cycle); Purine metabolism; Alanine, aspartate and glutamate metabolism; Cysteine and methionine metabolism; Valine, leucine and isoleucine biosynthesis; Lysine biosynthesis; Arginine and proline metabolism; Cyanoamino acid metabolism; D-Amino acid metabolism; Glycerophospholipid metabolism; Sphingolipid metabolism; Pyruvate metabolism; Glyoxylate and dicarboxylate metabolism; Propanoate metabolism; Methane metabolism; Porphyrin metabolism; Sulfur metabolism
